One subsystem of AGORA2 Streptococcus agalactiae FSL F2 338, a genome-scale metabolic model of Streptococcus agalactiae FSL F2 338, version 2.01: 27 reactions and 22 genes.

- Aldophosphamide + H+ + NADH ⇌ Alcophosphamide + NAD+ in the cytosol. alcophosphamide:NAD+ oxidoreductase, encoded by SAG0045_RS0106040 or SAG0045_RS0106045 or QOR44_RS07990 [WP_001200719.1].
- H2O + NAD+ + o-Formylbenzoic acid ⇌ 2 H+ + NADH + Phthalate in the cytosol. 2-carboxybenzaldehyde dehydrogenase, encoded by SAG0045_RS0100425 or WP_000542443.1.
- Cyanohydrin ⇌ hydrogen cyanide + Ketone in the cytosol. Cyanohydrin benzaldehyde-lyase, encoded by WP_001089770.1.
- cis-3-Chloro-2-propene-1-ol + NAD+ ⇌ cis-3-Chloroallyl aldehyde + H+ + NADH in the cytosol. cis-3-Chloro-2-propene-1-ol:NAD+ oxidoreductase, encoded by SAG0045_RS0106045 or QOR44_RS07990 [WP_001200719.1] or SAG0045_RS0106040.
- Cyclopropylmelamine + H2O + H+ ⇌ N-Cyclopropylammeline + Ammonium in the cytosol. Cyromazine hydrolase, encoded by SAG0045_RS0108165.
- N-Cyclopropylammeline + H2O + H+ ⇌ N-Cyclopropylammelide + Ammonium in the cytosol. N-Cyclopropylammeline Hydrolase, encoded by SAG0045_RS0108165.
- N-Cyclopropylammelide + H2O + H+ ⇌ Cyanuric acid + Cyclopropylamine in the cytosol. N-Cyclopropylammelide Hydrolase, encoded by SAG0045_RS0108165.
- Dichloromethane + H2O ⇌ 2 Hydrochloric Acid + formaldehyde in the cytosol. Dichloromethane chloride-lyase (chloride-hydrolysing), encoded by SAG0045_RS0102820 or WP_000149079.1.
- formaldehyde + Mycothiol + NAD+ ⇌ H+ + NADH + S-Formylmycothiol in the cytosol. formaldehyde:NAD+ oxidoreductase (mycothiol-formylating), encoded by WP_000542443.1 or SAG0045_RS0100425.
- 5-Deoxy-5-fluorocytidine + H2O + H+ ⇌ 5-Deoxy-5-fluorouridine + Ammonium in the cytosol. 5-deoxy-5-fluorocytidine aminohydrolase, encoded by SAG0045_RS0109125.
- N-Formimino-L-aspartate ⇌ H2O + Imidazolone acetate in the cytosol. N-Formimino-L-aspartate hydroxylase, encoded by SAG0045_RS0106680.
- 5-Fluorouracil + H+ + 5-Phospho-alpha-D-ribose 1-diphosphate ⇌ 5-Fluorouridine monophosphate + Diphosphate in the cytosol. 5-fluorouridine monophosphate:diphosphate phospho-alpha-D-ribosyl-transferase, encoded by SAG0045_RS0106210 or WP_000638884.1.
- epsilon-Caprolactam + H2O ⇌ 6-Aminohexanoate in the cytosol. 2-Hydroxy-cyclohexan-1-one amidohydrolase, encoded by SAG0045_RS0106680.
- Chloral Hydrate + H+ + NADH → Trichloroethanol + H2O + NAD+ in the cytosol. Trichloroethanol:NAD+ Oxidoreductase (EC 1.1.1.1), encoded by SAG0045_RS0106040 or QOR44_RS07990 [WP_001200719.1] or SAG0045_RS0106045. KEGG R07105.
- 2-Hydroxy-4-hydroxymethyl-benzaldehyde + H2O + NAD+ ⇌ 4-Hydroxymethylsalicylate + 2 H+ + NADH in the cytosol. 4-Hydroxymethylsalicylaldehyde: NAD+ Oxidoreductase, encoded by WP_000542443.1 or SAG0045_RS0100425.
- 1-Hydroxy-2-naphthaldehyde + H2O + NAD+ ⇌ 1-Hydroxy-2-naphthoate + 2 H+ + NADH in the cytosol. 1-Hydroxy-2-naphthaldehyde: NAD+ Oxidoreductase, encoded by WP_000542443.1 or SAG0045_RS0100425.
- 4-Hydroxy-5-phenyltetrahydro-1,3-oxazin-2-one + NAD+ ⇌ 5-Phenyl-1,3-oxazinane-2,4-dione + H+ + NADH in the cytosol. 4-hydroxy-5-phenyltetrahydro-1,3-oxazin-2-one:NAD+ oxidoreductase, encoded by SAG0045_RS0106045 or QOR44_RS07990 [WP_001200719.1] or SAG0045_RS0106040.
- ATP + Deoxy-5-methylcytidylate ⇌ 5-Methyldeoxycytidine diphosphate + ADP in the cytosol. ATP:5-methyldeoxycytidine-5-phosphate phosphotransferase, encoded by pyrH [WP_000433491.1].
- H2O + 2-Hydroxy-3-methylbenzaldehyde + NAD+ ⇌ 3-Methylsalicylate + 2 H+ + NADH in the cytosol. 3-Methylsalicylaldehyde: NAD+ Oxidoreductase, encoded by WP_000542443.1 or SAG0045_RS0100425.
- 1-Naphthaldehyde + H2O + NAD+ ⇌ alpha-Naphthoic acid + 2 H+ + NADH in the cytosol. 1-Naphthaldehyde: NAD+ Oxidoreductase, encoded by WP_000542443.1 or SAG0045_RS0100425.
- 2-Naphthaldehyde + H2O + NAD+ ⇌ beta-Naphthoic acid + 2 H+ + NADH in the cytosol. 2-Naphthaldehyde: NAD+ Oxidoreductase, encoded by SAG0045_RS0100425 or WP_000542443.1.
- 2-Phenyl-1,3-propanediol monocarbamate + NAD+ ⇌ 3-Carbamoyl-2-phenylpropionaldehyde + H+ + NADH in the cytosol. 2-phenyl-1,3-propanediol monocarbamate:NAD+ oxidoreductase, encoded by SAG0045_RS0106040 or SAG0045_RS0106045 or QOR44_RS07990 [WP_001200719.1].
- ATP + Streptomycin ⇌ ADP + Streptomycin 6-phosphate in the cytosol. ATP:streptomycin 6-phosphotransferase, encoded by SAG0045_RS0107560 or QOR44_RS08895 [WP_000909522.1].
- H2O + Triacetate lactone ⇌ Triacetate in the cytosol. Triacetolactone lactonohydrolase, encoded by SAG0045_RS0106135.
- NAD+ + trans-3-Chloro-2-propene-1-ol ⇌ H+ + NADH + trans-3-Chloroallyl aldehyde in the cytosol. trans-3-Chloro-2-propene-1-ol:NAD+ oxidoreductase, encoded by SAG0045_RS0106045 or QOR44_RS07990 [WP_001200719.1] or SAG0045_RS0106040.
- 6-Thioinosine 5-monophosphate + H2O + NAD+ ⇌ 6-Thioxanthine 5-monophosphate + H+ + NADH in the cytosol. 6-thioinosine 5-monophosphate:NAD+ oxidoreductase, encoded by guaB [WP_000073440.1].
- ATP + Viomycin ⇌ ADP + H+ + O-Phosphoviomycin in the cytosol. ATP:viomycin O-phosphotransferase, encoded by SAG0045_RS0101470 or WP_000833762.1 or WP_000744288.1 or WP_000987440.1.

Genes: SAG0045_RS0106040, SAG0045_RS0106045, QOR44_RS07990, SAG0045_RS0100425, WP_000542443.1, WP_001089770.1, SAG0045_RS0108165, SAG0045_RS0102820, WP_000149079.1, SAG0045_RS0109125, SAG0045_RS0106680, SAG0045_RS0106210, WP_000638884.1, pyrH, SAG0045_RS0107560, QOR44_RS08895, SAG0045_RS0106135, guaB, SAG0045_RS0101470, WP_000833762.1, WP_000744288.1, WP_000987440.1

Subsystem: Xenobiotics metabolism